Latilactobacillus_curvatus_ELA204096_testmultiplegenomes (TheMEMOLab/SalmonMicrobialGenomeAtlas_SMGA): Glycolysis / Gluconeogenesis
Organism: Latilactobacillus curvatus
16 reactions and 25 genes.
The model file names no subsystems; reactions are grouped by the subsystem or pathway that their identifiers have in BiGG, VMH, KEGG or MetaCyc, so a group may be only a fragment of its pathway.

1. 2 phospho D glycerate hydro lyase phosphoenolpyruvate forming (R_rxn00459), EC 4.2.1.11
   D-Glycerate 2-phosphate <-> H2O + Phosphoenolpyruvate  (cytosol)
   Genes: Latilactobacillus_curvatus_ELA204096__testmultiplegenomes.RAST.CDS.713

2. ATP pyruvate 2 O phosphotransferase (R_rxn00148), EC 2.7.1.40
   ADP + H+ + Phosphoenolpyruvate -> ATP + Pyruvate  (cytosol)
   Genes: Latilactobacillus_curvatus_ELA204096__testmultiplegenomes.RAST.CDS.198

3. pyruvate thiamin diphosphate acetaldehydetransferase decarboxylating (R_rxn00011), EC 1.2.4.1, 2.2.1.6, 4.1.1.1
   H+ + Pyruvate + Thiamine diphosphate -> Hydroxy ethyl Thiamin diphosphate + CO2  (cytosol)
   Genes: Latilactobacillus_curvatus_ELA204096__testmultiplegenomes.RAST.CDS.244 or (Latilactobacillus_curvatus_ELA204096__testmultiplegenomes.RAST.CDS.835 and Latilactobacillus_curvatus_ELA204096__testmultiplegenomes.RAST.CDS.836)

4. R03270 (R_rxn02342), EC 1.2.4.1
   Hydroxy ethyl Thiamin diphosphate + Lipoamide -> Thiamine diphosphate + S-Acetyldihydrolipoamide  (cytosol)
   Genes: Latilactobacillus_curvatus_ELA204096__testmultiplegenomes.RAST.CDS.835 and Latilactobacillus_curvatus_ELA204096__testmultiplegenomes.RAST.CDS.836

5. acetyl CoA enzyme N6 dihydrolipoyllysine S acetyltransferase (R_rxn01871), EC 2.3.1.12
   CoA + S-Acetyldihydrolipoamide -> Acetyl-CoA + Dihydrolipoamide  (cytosol)
   Genes: Latilactobacillus_curvatus_ELA204096__testmultiplegenomes.RAST.CDS.834

6. S Lactate NAD plus oxidoreductase (R_rxn00499), EC 1.1.1.27
   NAD+ + L-Lactate <-> H+ + Pyruvate + NADH  (cytosol)
   Genes: Latilactobacillus_curvatus_ELA204096__testmultiplegenomes.RAST.CDS.1422

7. ethanol NAD plus oxidoreductase (R_rxn00543), EC 1.1.1.1, 1.1.1.71
   NAD+ + Ethanol <-> H+ + NADH + Acetaldehyde  (cytosol)
   Genes: Latilactobacillus_curvatus_ELA204096__testmultiplegenomes.RAST.CDS.303 or Latilactobacillus_curvatus_ELA204096__testmultiplegenomes.RAST.CDS.336 or Latilactobacillus_curvatus_ELA204096__testmultiplegenomes.RAST.CDS.436

8. alpha D Glucose 1 phosphate 1 6 phosphomutase (R_rxn00704), EC 5.4.2.2, 5.4.2.5
   D-Glucose 6-phosphate -> D-Glucose 1-phosphate  (cytosol)
   Genes: unknown gene

9. D glyceraldehyde 3 phosphate aldose ketose isomerase (R_rxn00747), EC 5.3.1.1
   Glyceraldehyde 3-phosphate <-> Dihydroxyacetone phosphate  (cytosol)
   Genes: Latilactobacillus_curvatus_ELA204096__testmultiplegenomes.RAST.CDS.714

10. D glyceraldehyde 3 phosphate NAD plus oxidoreductase phosphorylating (R_rxn00781), EC 1.2.1.12, 1.2.1.59
   Phosphate + NAD+ + Glyceraldehyde 3-phosphate <-> H+ + NADH + 3-Phospho-D-glyceroyl phosphate  (cytosol)
   Genes: Latilactobacillus_curvatus_ELA204096__testmultiplegenomes.RAST.CDS.716

11. ATP 3 phospho D glycerate 1 phosphotransferase (R_rxn01100), EC 2.7.2.3
   ATP + 3-Phospho-D-glycerate <-> ADP + 3-Phospho-D-glyceroyl phosphate  (cytosol)
   Genes: Latilactobacillus_curvatus_ELA204096__testmultiplegenomes.RAST.CDS.715

12. 2 Phospho D glycerate 2 3 phosphomutase (R_rxn01106), EC 5.4.2.1, 5.4.2.11, 5.4.2.12
   D-Glycerate 2-phosphate <-> 3-Phospho-D-glycerate  (cytosol)
   Genes: Latilactobacillus_curvatus_ELA204096__testmultiplegenomes.RAST.CDS.1806 or Latilactobacillus_curvatus_ELA204096__testmultiplegenomes.RAST.CDS.1186

13. D glucose 1 epimerase (R_rxn01171), EC 5.1.3.3
   D-Glucose <-> glc_bD  (cytosol)
   Genes: Latilactobacillus_curvatus_ELA204096__testmultiplegenomes.RAST.CDS.1877

14. Arbutin 6 phosphate glucohydrolase (R_rxn03481), EC 3.2.1.86
   H2O + Arbutin 6-phosphate -> Beta D glucose 6 phosphate + Hydroquinone  (cytosol)
   Genes: Latilactobacillus_curvatus_ELA204096__testmultiplegenomes.RAST.CDS.1769 or Latilactobacillus_curvatus_ELA204096__testmultiplegenomes.RAST.CDS.1693 or Latilactobacillus_curvatus_ELA204096__testmultiplegenomes.RAST.CDS.1688 or Latilactobacillus_curvatus_ELA204096__testmultiplegenomes.RAST.CDS.1238 or Latilactobacillus_curvatus_ELA204096__testmultiplegenomes.RAST.CDS.1687 or Latilactobacillus_curvatus_ELA204096__testmultiplegenomes.RAST.CDS.784 or Latilactobacillus_curvatus_ELA204096__testmultiplegenomes.RAST.CDS.1686 or Latilactobacillus_curvatus_ELA204096__testmultiplegenomes.RAST.CDS.1694

15. beta D Glucose 6 phosphate ketol isomerase (R_rxn02380), EC 5.3.1.9
   Beta D glucose 6 phosphate <-> D-Fructose 6-phosphate  (cytosol)
   Genes: Latilactobacillus_curvatus_ELA204096__testmultiplegenomes.RAST.CDS.1383

16. Salicin 6 phosphate glucohydrolase (R_rxn03482), EC 3.2.1.86
   H2O + salc6p -> Beta D glucose 6 phosphate + 2 Hydroxymethyl phenol  (cytosol)
   Genes: Latilactobacillus_curvatus_ELA204096__testmultiplegenomes.RAST.CDS.1687 or Latilactobacillus_curvatus_ELA204096__testmultiplegenomes.RAST.CDS.784 or Latilactobacillus_curvatus_ELA204096__testmultiplegenomes.RAST.CDS.1694 or Latilactobacillus_curvatus_ELA204096__testmultiplegenomes.RAST.CDS.1686 or Latilactobacillus_curvatus_ELA204096__testmultiplegenomes.RAST.CDS.1693 or Latilactobacillus_curvatus_ELA204096__testmultiplegenomes.RAST.CDS.1769 or Latilactobacillus_curvatus_ELA204096__testmultiplegenomes.RAST.CDS.1688 or Latilactobacillus_curvatus_ELA204096__testmultiplegenomes.RAST.CDS.1238